SRR9205580.asm1 (Gibbons-Lab/2021_microbiome_course_data): Arginine and proline metabolism
Organism: an organism or community that the file does not name
39 reactions and 22 genes.
The model file names no subsystems; reactions are grouped by the subsystem or pathway that their identifiers have in BiGG, VMH, KEGG or MetaCyc, so a group may be only a fragment of its pathway.

1. 4-aminobutyrate transaminase, EC 2.6.1.19
   4-Aminobutanoate + 2-Oxoglutarate → L-Glutamate + Succinic semialdehyde  (cytosol)
   Genes: k141_28_100 or k141_28_178 or k141_39_110
   Rhea 23352, 23353; KEGG R01648; MetaNetX MNXR95186

2. N-acetylglutamate synthase, EC 2.3.1.1
   Acetyl-CoA + L-Glutamate → N-Acetyl-L-glutamate + Coenzyme A + H+  (cytosol)
   Genes: k141_24_30 or k141_34_278 or k141_7_63
   Rhea 24292, 24293; KEGG R00259; MetaNetX MNXR95259

3. Acetylglutamate kinase, EC 2.7.2.8
   N-Acetyl-L-glutamate + ATP → N-Acetyl-L-glutamyl 5-phosphate + ADP  (cytosol)
   Genes: k141_7_63
   Rhea 14629, 14630; KEGG R02649; MetaNetX MNXR95256

4. N-acetyl-g-glutamyl-phosphate reductase, EC 1.2.1.38
   N-Acetyl-L-glutamate 5-semialdehyde + Nicotinamide adenine dinucleotide phosphate + Phosphate ⇌ N-Acetyl-L-glutamyl 5-phosphate + H+ + Nicotinamide adenine dinucleotide phosphate - reduced  (cytosol)
   Genes: k141_34_279
   Rhea 21588, 21589; KEGG R03443; MetaNetX MNXR95530

5. Acetylornithine transaminase, EC 2.6.1.11
   N2-Acetyl-L-ornithine + 2-Oxoglutarate ⇌ N-Acetyl-L-glutamate 5-semialdehyde + L-Glutamate  (cytosol)
   Genes: k141_28_100 or k141_39_110
   Rhea 18049, 18050; KEGG R02283; MetaNetX MNXR95388

6. Glutamate 5-kinase, EC 2.7.2.11
   ATP + L-Glutamate → ADP + L-Glutamate 5-phosphate  (cytosol)
   Genes: k141_28_62
   Rhea 14877, 14878; KEGG R00239; MetaNetX MNXR100277

7. Glutamate-5-semialdehyde dehydrogenase, EC 1.2.1.41
   L-Glutamate 5-phosphate + H+ + Nicotinamide adenine dinucleotide phosphate - reduced → L-Glutamate 5-semialdehyde + Nicotinamide adenine dinucleotide phosphate + Phosphate  (cytosol)
   Genes: k141_28_62 or k141_28_63
   Rhea 19541, 19542; KEGG R03313; MetaNetX MNXR99896

8. L-glutamate 5-semialdehyde dehydratase (spontaneous)
   L-Glutamate 5-semialdehyde → 1-Pyrroline-5-carboxylate + H2O + H+  (cytosol)
   Genes: none (spontaneous)
   Rhea 28234, 28235; KEGG R03314; MetaNetX MNXR99897

9. 1-pyrroline-5-carboxylate dehydrogenase, EC 1.2.1.88, 1.5.1.12
   1-Pyrroline-5-carboxylate + 2 H2O + Nicotinamide adenine dinucleotide → L-Glutamate + H+ + Nicotinamide adenine dinucleotide - reduced  (cytosol)
   Genes: k141_46_83
   Rhea 16417, 16418; KEGG R00707; MetaNetX MNXR102301

10. Ornithine transaminase, EC 2.6.1.13
   2-Oxoglutarate + Ornithine ⇌ L-Glutamate 5-semialdehyde + L-Glutamate  (cytosol)
   Genes: k141_39_110
   Rhea 25160, 25161; KEGG R00667; MetaNetX MNXR102220

11. Pyrroline-5-carboxylate reductase, EC 1.5.1.2
   1-Pyrroline-5-carboxylate + 2 H+ + Nicotinamide adenine dinucleotide phosphate - reduced → Nicotinamide adenine dinucleotide phosphate + L-Proline  (cytosol)
   Genes: k141_46_165
   Rhea 14109, 14110; KEGG R01251; MetaNetX MNXR102302

12. Proline dehydrogenase, EC 1.5.-.-, 1.5.99.8
   Flavin adenine dinucleotide oxidized + L-Proline → 1-Pyrroline-5-carboxylate + Flavin adenine dinucleotide reduced + H+  (cytosol)
   Genes: k141_46_83
   Rhea 26124, 26125; KEGG R10507; MetaNetX MNXR103187

13. Pyrroline-5-carboxylate reductase(nadh), EC 1.5.1.2, 1.5.99.8
   1-Pyrroline-5-carboxylate + 2 H+ + Nicotinamide adenine dinucleotide - reduced → Nicotinamide adenine dinucleotide + L-Proline  (cytosol)
   Genes: k141_46_165
   Rhea 14105, 14106; KEGG R01248; MetaNetX MNXR102303

14. Proline dehydrogenase (q8)
   L-Proline + Ubiquinone-8 → 1-Pyrroline-5-carboxylate + H+ + Ubiquinol-8  (cytosol)
   Genes: k141_46_83

15. Glutamate 5 semialdehyde dehydrogenase, EC 1.2.1.41
   L-Glutamate 5-phosphate + H+ + Nicotinamide adenine dinucleotide - reduced → L-Glutamate 5-semialdehyde + Nicotinamide adenine dinucleotide + Phosphate  (cytosol)
   Genes: k141_28_63
   MetaNetX MNXR99898

16. Succinate-semialdehyde dehydrogenase (NAD), EC 1.2.1.16, 1.2.1.24
   H2O + Nicotinamide adenine dinucleotide + Succinic semialdehyde → 2 H+ + Nicotinamide adenine dinucleotide - reduced + Succinate  (cytosol)
   Genes: k141_46_83
   Rhea 13217, 13218; KEGG R00713; MetaNetX MNXR104540

17. Succinate-semialdehyde dehydrogenase (NADP), EC 1.2.1.16, 1.2.1.79
   H2O + Nicotinamide adenine dinucleotide phosphate + Succinic semialdehyde → 2 H+ + Nicotinamide adenine dinucleotide phosphate - reduced + Succinate  (cytosol)
   Genes: k141_46_83
   Rhea 13213, 13214; KEGG R00714; MetaNetX MNXR104541

18. Acetylornithine deacetylase, EC 3.5.1.14, 3.5.1.16
   N2-Acetyl-L-ornithine + H2O → Acetate + Ornithine  (cytosol)
   Genes: k141_34_278
   Rhea 15941, 15942; KEGG R00669; MetaNetX MNXR95377

19. Ornithine carbamoyltransferase, EC 2.1.3.3
   Carbamoyl phosphate + Ornithine ⇌ L-Citrulline + H+ + Phosphate  (cytosol)
   Genes: k141_46_393
   Rhea 19513, 19514; KEGG R01398; MetaNetX MNXR102137

20. Argininosuccinate synthase, EC 6.3.4.5
   L-Aspartate + ATP + L-Citrulline → AMP + N(omega)-(L-Arginino)succinate + H+ + Diphosphate  (cytosol)
   Genes: k141_28_31 or k141_39_149
   Rhea 10932, 10933; KEGG R01954; MetaNetX MNXR138060

21. Argininosuccinate lyase, EC 4.3.2.1
   N(omega)-(L-Arginino)succinate ⇌ L-Arginine + Fumarate  (cytosol)
   Genes: k141_28_31 or k141_39_149
   Rhea 24020, 24021; KEGG R01086; MetaNetX MNXR138059

22. Arginine decarboxylase, EC 4.1.1.19
   L-Arginine + H+ → Agmatine + CO2  (cytosol)
   Genes: k141_34_64
   Rhea 17641, 17642; KEGG R00566; MetaNetX MNXR95940

23. Arginine racemase
   L-Arginine ⇌ D-Arginine  (cytosol)
   Genes: k141_46_149

24. L Arginine pyruvate transaminase, EC 2.6.1.84
   L-Arginine + Pyruvate ⇌ 2-Oxoarginine + L-Alanine  (cytosol)
   Genes: k141_46_374
   Rhea 13833, 13834; KEGG R08197; MetaNetX MNXR96038

25. Ornithine carbamoyltransferase  catabolic
   L-Citrulline + H+ + Phosphate → Carbamoyl phosphate + Ornithine  (cytosol)
   Genes: k141_46_393

26. Arginine decarboxylase, EC 4.1.1.19
   L-Arginine + H+ → Agmatine + CO2  (periplasm)
   Genes: k141_34_64
   Rhea 17641, 17642; KEGG R00566; MetaNetX MNXR95940

27. Carbamoyl-phosphate synthase (glutamine-hydrolysing), EC 6.3.5.5
   2 ATP + L-Glutamine + H2O + Bicarbonate → 2 ADP + Carbamoyl phosphate + L-Glutamate + 2 H+ + Phosphate  (cytosol)
   Genes: k141_17_34 or k141_17_35 or k141_40_131 or (k141_12_26 and k141_17_35) or (k141_17_34 and k141_17_35)
   Rhea 18633, 18634; KEGG R00575; MetaNetX MNXR96485

28. 5-methylthioribose kinase, EC 2.7.1.100
   5-Methylthio-D-ribose + ATP → 5-Methylthio-5-deoxy-D-ribose 1-phosphate + ADP + H+  (cytosol)
   Rhea 22312, 22313; KEGG R04143; MetaNetX MNXR101760

29. 5-methylthioribose-1-phosphate isomerase, EC 5.3.1.23
   5-Methylthio-5-deoxy-D-ribose 1-phosphate ⇌ 5-Methylthio-5-deoxy-D-ribulose 1-phosphate  (cytosol)
   Rhea 19989, 19990; KEGG R04420; MetaNetX MNXR101759

30. 5-Methylthio-5-deoxy-D-ribulose 1-phosphate dehydratase, EC 4.2.1.109
   5-Methylthio-5-deoxy-D-ribulose 1-phosphate → 2,3-diketo-5-methylthio-1-phosphopentane + H2O  (cytosol)
   Rhea 15549, 15550; KEGG R07392; MetaNetX MNXR125830

31. Putrescine Transaminase, EC 2.6.1.29, 2.6.1.82
   2-Oxoglutarate + Putrescine → 4-Aminobutanal + L-Glutamate  (cytosol)
   Genes: k141_28_100
   Rhea 23816, 23817; KEGG R01155; MetaNetX MNXR103337

32. L erythro 4 Hydroxyglutamate2 oxoglutarate aminotransferase, EC 2.6.1.23
   2-Oxoglutarate + L erythro 4 Hydroxyglutamate → 4 Hydroxy 2 oxoglutarate + L-Glutamate  (cytosol)
   Genes: k141_34_136 or k141_46_374
   MetaNetX MNXR97908

33. L hydroxyproline reductase  NAD, EC 1.5.1.12, 1.5.1.2
   L 1 Pyrroline 3 hydroxy 5 carboxylate + 2 H+ + Nicotinamide adenine dinucleotide - reduced → Trans 4 Hydroxy L proline + Nicotinamide adenine dinucleotide  (cytosol)
   Genes: k141_46_165
   KEGG R03291; MetaNetX MNXR100698

34. L hydroxyproline reductase  NADP, EC 1.5.1.12, 1.5.1.2
   L 1 Pyrroline 3 hydroxy 5 carboxylate + 2 H+ + Nicotinamide adenine dinucleotide phosphate - reduced ⇌ Trans 4 Hydroxy L proline + Nicotinamide adenine dinucleotide phosphate  (cytosol)
   Genes: k141_46_165
   KEGG R03293; MetaNetX MNXR100699

35. Trans-4-Hydroxy-L-proline:NAD+ 5-oxidoreductase Arginine and proline metabolism EC:1.5.1.2, EC 1.5.1.12
   Trans 4 Hydroxy L proline + Nicotinamide adenine dinucleotide ⇌ L 1 Pyrroline 3 hydroxy 5 carboxylate + 2 H+ + Nicotinamide adenine dinucleotide - reduced  (cytosol)
   Genes: k141_46_165 or k141_46_83
   KEGG R03291; MetaNetX MNXR100698

36. L-1-pyrroline-3-hydroxy-5-carboxylate dehydrogenase, EC 1.2.1.88, 1.5.1.12
   L 1 Pyrroline 3 hydroxy 5 carboxylate + 2 H2O + Nicotinamide adenine dinucleotide → L erythro 4 Hydroxyglutamate + H+ + Nicotinamide adenine dinucleotide - reduced  (cytosol)
   Genes: k141_46_83
   Rhea 31155, 31156; KEGG R04444; MetaNetX MNXR102616

37. PY5CCR
   L 1 Pyrroline 3 hydroxy 5 carboxylate + Nicotinamide adenine dinucleotide - reduced + 2 H+ → Trans 4 Hydroxy L proline + Nicotinamide adenine dinucleotide  (cytosol)
   Genes: k141_46_165

38. PY5CCR2
   L 1 Pyrroline 3 hydroxy 5 carboxylate + Nicotinamide adenine dinucleotide phosphate - reduced + 2 H+ → Trans 4 Hydroxy L proline + Nicotinamide adenine dinucleotide phosphate  (cytosol)
   Genes: k141_46_165

39. PY5CDHE
   L 1 Pyrroline 3 hydroxy 5 carboxylate + 2 H2O + Nicotinamide adenine dinucleotide phosphate → L erythro 4 Hydroxyglutamate + H+ + Nicotinamide adenine dinucleotide phosphate - reduced  (cytosol)
   Genes: k141_46_83

Genes: k141_28_100, k141_28_178, k141_39_110, k141_7_63, k141_24_30, k141_34_278, k141_34_279, k141_34_64, k141_46_149, k141_28_31, k141_39_149, k141_46_374, k141_17_34, k141_17_35, k141_40_131, k141_12_26, k141_34_136, k141_28_62, k141_28_63, k141_46_165, k141_46_83, k141_46_393